One subsystem of 158879.11 (emmamglass/PATHGENN), a genome-scale metabolic model of Staphylococcus aureus subsp. aureus N315: 3 reactions and 6 genes.
The model file names no subsystems; reactions are grouped by the subsystem or pathway that their identifiers have in BiGG, VMH, KEGG or MetaCyc, so a group may be only a fragment of its pathway.
Identifiers like lagg:B0E33_10030 are KEGG genes, often of other species, which seem to stand in for this genome's matching genes.

reaction | equation | compartment | EC | gene rule | PMID
Acrylamidase | Acrylamide + H2O => Acrylate + NH3 | cytosol | 3.5.1.4 | lagg:B0E33_10030 or vei:Veis_0353 | -
rxn03798 | Acetate + Lactoyl-CoA <=> Acetyl-CoA + L-Lactate | cytosol | 2.8.3.1 | sav:SAV0235 | -
rxn03704 | 3-Vinylcatechol + O2 => 2-Hydroxy-6-oxoocta-2,4,7-trienoate + H+ | cytosol | 1.13.11.2 | add:HUW48_09120 or sau:SA1037 or sau:SA2310 | -

Subsystem: Styrene degradation